One subsystem of AGORA2 Salmonella enterica subsp enterica serovar Agona str 08 A 05, a genome-scale metabolic model of Salmonella enterica subsp enterica serovar Agona str 08 A 05, version 2.01: 28 reactions and 29 genes.

1. 4-amino-4-deoxychorismate synthase, EC 2.6.1.85
   chorismate + L-glutamine => 4-amino-4-deoxychorismate + L-glutamate  (cytosol)
   Genes: 1265637.3.2550_22.peg or 1265637.3.3625_21.peg

2. 4-aminobenzoate synthase, EC 4.1.3.38
   4-amino-4-deoxychorismate => 4-Aminobenzoate + H+ + Pyruvate  (cytosol)
   Genes: 1265637.3.3222.peg

3. dihydropteroate synthase, EC 2.5.1.15
   2-Amino-4-hydroxy-6-hydroxymethyl-7,8-dihydropteridine + 4-Aminobenzoate => Dihydropteroate + H2O  (cytosol)
   Genes: (WP_000764711.1 or SA08_RS15790) or WP_000445179.1

4. dihydrofolate synthase, EC 6.3.2.12
   ATP + Dihydropteroate + L-glutamate => ADP + 7,8-Dihydrofolate + H+ + phosphate  (cytosol)
   Genes: 1265637.3.175_11_19.peg

5. dihydrofolate reductase, EC 1.5.1.3
   7,8-Dihydrofolate + NADP+ <=> Folate + NADPH  (cytosol)
   Genes: WP_000624379.1 or SA08_RS12060

6. Dihydrofolate Reductase, EC 1.5.1.3
   7,8-Dihydrofolate + H+ + NADPH <=> NADP+ + 5,6,7,8-Tetrahydrofolate  (cytosol)
   Genes: 1265637.3.1108_12.peg

7. 5-Formyltetrahydrofolate:L-glutamate N-formiminotransferase
   5-formyltetrahydrofolate(2-) + L-glutamate <=> H+ + N-Formyl-L-glutamate + 5,6,7,8-Tetrahydrofolate  (cytosol)
   Genes: SA08_RS28335 or WP_001285165.1

8. TetrahydrofolateL-glutamate gamma-ligase (ADP-forming), EC 6.3.2.17
   ATP + L-glutamate + 5,6,7,8-Tetrahydrofolate => ADP + H+ + phosphate + Tetrahydrofolyl-[Glu](2)  (cytosol)
   Genes: 1265637.3.175_11_19.peg

9. Glutamate formiminotransferase (EC 2.1.2.5) @ Glutamate formyltransferase
   5-Formiminotetrahydrofolate + L-glutamate <=> N-Formimidoyl-L-glutamate + H+ + 5,6,7,8-Tetrahydrofolate  (cytosol)
   Genes: SA08_RS28335 or WP_001285165.1

10. Glycine Cleavage System, EC 2.1.2.10
   Glycine + NAD+ + 5,6,7,8-Tetrahydrofolate => CO2 + 5,10-Methylenetetrahydrofolate + NADH + Ammonium  (cytosol)
   Genes: WP_000972961.1 or (WP_001028589.1 or SA08_RS16495)

11. methylenetetrahydrofolate reductase NADPH2, EC 1.5.1.20
   5-Methyltetrahydrofolate + NADP+ <=> 2 H+ + 5,10-Methylenetetrahydrofolate + NADPH  (cytosol)
   Genes: SA08_RS24190 or WP_000007508.1

12. Methylenetetrahydrofolate Dehydrogenase (NADP), EC 1.5.1.5
   5,10-Methylenetetrahydrofolate + NADP+ <=> 5,10-Methenyltetrahydrofolate + NADPH  (cytosol)
   Genes: SA08_RS09475 and SA08_RS09475

13. aminomethyltransferase
   5-formyltetrahydrofolate(2-) + H+ <=> H2O + 5,10-Methenyltetrahydrofolate  (cytosol)
   Genes: SA08_RS16495 or WP_001028589.1

14. Methenyltetrahydrofolate Cyclohydrolase, EC 3.5.4.9
   H2O + 5,10-Methenyltetrahydrofolate <=> 10-Formyltetrahydrofolate + H+  (cytosol)
   Genes: SA08_RS09475 and SA08_RS09475

15. Folylpolyglutamate Synthetase (10Fthf), EC 6.3.2.17
   10-Formyltetrahydrofolate + ATP + 4 L-glutamate => 10-formyltetrahydrofolate-[Glu](5) + ADP + 3 H2O + H+ + phosphate  (cytosol)
   Genes: SA08_RS07865 and SA08_RS07865

16. formyltetrahydrofolate deformylase, EC 3.5.1.10
   10-Formyltetrahydrofolate + H2O => Formate + H+ + 5,6,7,8-Tetrahydrofolate  (cytosol)
   Genes: SA08_RS18280 or WP_001191152.1

17. rxn03005
   N2-Formyl-N1-(5-phospho-D-ribosyl)glycinamide + 2 H+ + 5,6,7,8-Tetrahydrofolate <=> N1-(5-Phospho-D-ribosyl)glycinamide + H2O + 5,10-Methenyltetrahydrofolate  (cytosol)
   Genes: WP_001028589.1 or SA08_RS16495

18. dihydropteroate synthase, EC 2.5.1.15
   2-Amino-4-hydroxy-6-hydroxymethyl-7,8-dihydropteridine diphosphate + 4-Aminobenzoate => Dihydropteroate + Diphosphate  (cytosol)
   Genes: 1265637.3.1937.peg

19. Meso-diaminopimelate D-dehydrogenase, EC 1.4.1.16
   meso-2,6-Diaminoheptanedioate + H2O + NADP+ <=> H+ + L-2-Amino-6-oxopimelate + NADPH + Ammonium  (cytosol)
   Genes: 1265637.3.863.peg

20. Dihydroneopterin triphosphate pyrophosphatase, EC 3.6.1.-
   7,8-dihydroneopterin 3-triphosphate(4-) + H2O => Dihydroneopterin monophosphate + H+ + Diphosphate  (cytosol)

21. Dihydroneopterin monophosphate dephosphorylase, EC 3.6.1.-
   Dihydroneopterin monophosphate + H2O => Dihydroneopterin + phosphate  (cytosol)

22. dihydroneopterin aldolase, EC 4.1.2.25
   Dihydroneopterin => 2-Amino-4-hydroxy-6-hydroxymethyl-7,8-dihydropteridine + glycolaldehyde  (cytosol)
   Genes: 1265637.3.1851_7.peg

23. 2-amino-4-hydroxy-6-hydroxymethyldihydropteridine diphosphokinase, EC 2.7.6.3
   2-Amino-4-hydroxy-6-hydroxymethyl-7,8-dihydropteridine + ATP => 2-Amino-4-hydroxy-6-hydroxymethyl-7,8-dihydropteridine diphosphate + AMP + H+  (cytosol)
   Genes: 1265637.3.4123.peg

24. 5-Formethyltetrahydrofolate Cyclo-Ligase, EC 6.3.3.2
   5-formyltetrahydrofolate(2-) + ATP => ADP + 5,10-Methenyltetrahydrofolate + phosphate  (cytosol)
   Genes: (WP_006493293.1 or SA08_RS11235) or WP_001263741.1

25. GTP 7, 8-8, 9-Dihydrolase, EC 3.5.4.16
   GTP + H2O => Formamidopyrimidine nucleoside triphosphate  (cytosol)
   Genes: SA08_RS21995

26. Formamidopyrimidine Nucleoside Triphosphate 7, 8-8, 9-Dihydrolase, EC 3.5.4.16
   Formamidopyrimidine nucleoside triphosphate + H2O => 2,5-Diaminopyrimidine nucleoside triphosphate + Formate + H+  (cytosol)
   Genes: SA08_RS21995

27. GTP 7, 8-8, 9-Dihydrolase, EC 3.5.4.16
   2,5-Diaminopyrimidine nucleoside triphosphate => 2,5-Diamino-6-(5-triphosphoryl-3,4-trihydroxy-2-oxopentyl)- amino-4-oxopyrimidine  (cytosol)
   Genes: SA08_RS21995

28. 2-Amino-4-Hydroxy-6- (Erythro-1, 2, 3-Trihydroxypropyl) Dihydropteridine Triphosphate 7, 8-8, 9-Dihydrolase, EC 3.5.4.16
   7,8-dihydroneopterin 3-triphosphate(4-) + H2O => 2,5-Diamino-6-(5-triphosphoryl-3,4-trihydroxy-2-oxopentyl)- amino-4-oxopyrimidine  (cytosol)
   Genes: SA08_RS21995

Subsystem: Folate metabolism